One subsystem of The Consensus Genome-Scale Metabolic Model of Yeast (hongzhonglu/digital_cell_course), a genome-scale metabolic model of Saccharomyces cerevisiae S288C: 170 reactions and 6 genes (part 2 of 2).

86. IPC synthase (PI (1-16:0, 2-16:1) ceramide-2 (C26)), EC 2.-.-.-
   ceramide-2 (C26) [Golgi] + 1-phosphatidyl-1D-myo-inositol (1-16:0, 2-16:1) [Golgi membrane] -> inositol-P-ceramide B (C26) [Golgi] + diglyceride (1-16:0, 2-16:1) [Golgi membrane]
   Genes: KEI1 and AUR1
   Evidence: PMID 18296751, 9092515

87. MIPC synthase, EC 2.-.-.-, 2.4.-.-
   GDP-alpha-D-mannose + inositol-P-ceramide B (C26) -> GDP + H+ + mannosylinositol phosphorylceramide B (C26)  (Golgi)
   Genes: (CSG2 and CSH1) or (CSG2 and SUR1)
   Evidence: PMID 12954640, 18296751
   Note: model.S(604,602) curated (PR #222)

88. inositolphosphotransferase (PI (1-16:0, 2-16:1) MIPC-B (C26)), EC 2.-.-.-
   mannosylinositol phosphorylceramide B (C26) [Golgi] + 1-phosphatidyl-1D-myo-inositol (1-16:0, 2-16:1) [Golgi membrane] -> inositol phosphomannosylinositol phosphoceramide B (C26) [Golgi] + diglyceride (1-16:0, 2-16:1) [Golgi membrane]
   Genes: IPT1
   Evidence: PMID 18296751, 9368028

89. inositolphosphotransferase (PI (1-16:1, 2-16:1) MIPC-B (C26)), EC 2.-.-.-
   mannosylinositol phosphorylceramide B (C26) [Golgi] + 1-phosphatidyl-1D-myo-inositol (1-16:1, 2-16:1) [Golgi membrane] -> inositol phosphomannosylinositol phosphoceramide B (C26) [Golgi] + diglyceride (1-16:1, 2-16:1) [Golgi membrane]
   Genes: IPT1
   Evidence: PMID 18296751, 9368028

90. inositolphosphotransferase (PI (1-18:0, 2-16:1) MIPC-B (C26)), EC 2.-.-.-
   mannosylinositol phosphorylceramide B (C26) [Golgi] + 1-phosphatidyl-1D-myo-inositol (1-18:0, 2-16:1) [Golgi membrane] -> inositol phosphomannosylinositol phosphoceramide B (C26) [Golgi] + diglyceride (1-18:0, 2-16:1) [Golgi membrane]
   Genes: IPT1
   Evidence: PMID 18296751, 9368028

91. inositolphosphotransferase (PI (1-18:1, 2-16:1) MIPC-B (C26)), EC 2.-.-.-
   mannosylinositol phosphorylceramide B (C26) [Golgi] + 1-phosphatidyl-1D-myo-inositol (1-18:1, 2-16:1) [Golgi membrane] -> inositol phosphomannosylinositol phosphoceramide B (C26) [Golgi] + diglyceride (1-18:1, 2-16:1) [Golgi membrane]
   Genes: IPT1
   Evidence: PMID 18296751, 9368028

92. inositolphosphotransferase (PI (1-16:0, 2-18:1) MIPC-B (C26)), EC 2.-.-.-
   mannosylinositol phosphorylceramide B (C26) [Golgi] + 1-phosphatidyl-1D-myo-inositol (1-16:0, 2-18:1) [Golgi membrane] -> inositol phosphomannosylinositol phosphoceramide B (C26) [Golgi] + diglyceride (1-16:0, 2-18:1) [Golgi membrane]
   Genes: IPT1
   Evidence: PMID 18296751, 9368028

93. inositolphosphotransferase (PI (1-16:1, 2-18:1) MIPC-B (C26)), EC 2.-.-.-
   mannosylinositol phosphorylceramide B (C26) [Golgi] + 1-phosphatidyl-1D-myo-inositol (1-16:1, 2-18:1) [Golgi membrane] -> inositol phosphomannosylinositol phosphoceramide B (C26) [Golgi] + diglyceride (1-16:1, 2-18:1) [Golgi membrane]
   Genes: IPT1
   Evidence: PMID 18296751, 9368028

94. inositolphosphotransferase (PI (1-18:0, 2-18:1) MIPC-B (C26)), EC 2.-.-.-
   mannosylinositol phosphorylceramide B (C26) [Golgi] + 1-phosphatidyl-1D-myo-inositol (1-18:0, 2-18:1) [Golgi membrane] -> inositol phosphomannosylinositol phosphoceramide B (C26) [Golgi] + diglyceride (1-18:0, 2-18:1) [Golgi membrane]
   Genes: IPT1
   Evidence: PMID 18296751, 9368028

95. inositolphosphotransferase (PI (1-18:1, 2-18:1) MIPC-B (C26)), EC 2.-.-.-
   mannosylinositol phosphorylceramide B (C26) [Golgi] + 1-phosphatidyl-1D-myo-inositol (1-18:1, 2-18:1) [Golgi membrane] -> inositol phosphomannosylinositol phosphoceramide B (C26) [Golgi] + diglyceride (1-18:1, 2-18:1) [Golgi membrane]
   Genes: IPT1
   Evidence: PMID 18296751, 9368028

96. IPC synthase (PI (1-16:1, 2-16:1) ceramide-2 (C26)), EC 2.-.-.-
   ceramide-2 (C26) [Golgi] + 1-phosphatidyl-1D-myo-inositol (1-16:1, 2-16:1) [Golgi membrane] -> inositol-P-ceramide B (C26) [Golgi] + diglyceride (1-16:1, 2-16:1) [Golgi membrane]
   Genes: KEI1 and AUR1
   Evidence: PMID 18296751, 9092515

97. IPC synthase (PI (1-18:0, 2-16:1) ceramide-2 (C26)), EC 2.-.-.-
   ceramide-2 (C26) [Golgi] + 1-phosphatidyl-1D-myo-inositol (1-18:0, 2-16:1) [Golgi membrane] -> inositol-P-ceramide B (C26) [Golgi] + diglyceride (1-18:0, 2-16:1) [Golgi membrane]
   Genes: KEI1 and AUR1
   Evidence: PMID 18296751, 9092515

98. IPC synthase (PI (1-18:1, 2-16:1) ceramide-2 (C26)), EC 2.-.-.-
   ceramide-2 (C26) [Golgi] + 1-phosphatidyl-1D-myo-inositol (1-18:1, 2-16:1) [Golgi membrane] -> inositol-P-ceramide B (C26) [Golgi] + diglyceride (1-18:1, 2-16:1) [Golgi membrane]
   Genes: KEI1 and AUR1
   Evidence: PMID 18296751, 9092515

99. IPC synthase (PI (1-16:0, 2-18:1) ceramide-2 (C26)), EC 2.-.-.-
   ceramide-2 (C26) [Golgi] + 1-phosphatidyl-1D-myo-inositol (1-16:0, 2-18:1) [Golgi membrane] -> inositol-P-ceramide B (C26) [Golgi] + diglyceride (1-16:0, 2-18:1) [Golgi membrane]
   Genes: KEI1 and AUR1
   Evidence: PMID 18296751, 9092515

100. IPC synthase (PI (1-16:1, 2-18:1) ceramide-2 (C26)), EC 2.-.-.-
   ceramide-2 (C26) [Golgi] + 1-phosphatidyl-1D-myo-inositol (1-16:1, 2-18:1) [Golgi membrane] -> inositol-P-ceramide B (C26) [Golgi] + diglyceride (1-16:1, 2-18:1) [Golgi membrane]
   Genes: KEI1 and AUR1
   Evidence: PMID 18296751, 9092515

101. IPC synthase (PI (1-18:0, 2-18:1) ceramide-2 (C26)), EC 2.-.-.-
   ceramide-2 (C26) [Golgi] + 1-phosphatidyl-1D-myo-inositol (1-18:0, 2-18:1) [Golgi membrane] -> inositol-P-ceramide B (C26) [Golgi] + diglyceride (1-18:0, 2-18:1) [Golgi membrane]
   Genes: KEI1 and AUR1
   Evidence: PMID 18296751, 9092515

102. IPC synthase (PI (1-18:1, 2-18:1) ceramide-2 (C26)), EC 2.-.-.-
   ceramide-2 (C26) [Golgi] + 1-phosphatidyl-1D-myo-inositol (1-18:1, 2-18:1) [Golgi membrane] -> inositol-P-ceramide B (C26) [Golgi] + diglyceride (1-18:1, 2-18:1) [Golgi membrane]
   Genes: KEI1 and AUR1
   Evidence: PMID 18296751, 9092515

103. IPC synthase (PI (1-16:0, 2-16:1) ceramide-3 (C24)), EC 2.-.-.-
   ceramide-3 (C24) [Golgi] + 1-phosphatidyl-1D-myo-inositol (1-16:0, 2-16:1) [Golgi membrane] -> inositol-P-ceramide C (C24) [Golgi] + diglyceride (1-16:0, 2-16:1) [Golgi membrane]
   Genes: KEI1 and AUR1
   Evidence: PMID 18296751, 9092515

104. MIPC synthase, EC 2.-.-.-, 2.4.-.-
   GDP-alpha-D-mannose + inositol-P-ceramide C (C24) -> GDP + H+ + mannosylinositol phosphorylceramide C (C24)  (Golgi)
   Genes: (CSG2 and CSH1) or (CSG2 and SUR1)
   Evidence: PMID 12954640, 18296751
   Note: model.S(604,603) curated (PR #222)

105. inositolphosphotransferase (PI (1-16:0, 2-16:1) MIPC-C (C24)), EC 2.-.-.-
   mannosylinositol phosphorylceramide C (C24) [Golgi] + 1-phosphatidyl-1D-myo-inositol (1-16:0, 2-16:1) [Golgi membrane] -> inositol phosphomannosylinositol phosphoceramide C (C24) [Golgi] + diglyceride (1-16:0, 2-16:1) [Golgi membrane]
   Genes: IPT1
   Evidence: PMID 18296751, 9368028

106. inositolphosphotransferase (PI (1-16:1, 2-16:1) MIPC-C (C24)), EC 2.-.-.-
   mannosylinositol phosphorylceramide C (C24) [Golgi] + 1-phosphatidyl-1D-myo-inositol (1-16:1, 2-16:1) [Golgi membrane] -> inositol phosphomannosylinositol phosphoceramide C (C24) [Golgi] + diglyceride (1-16:1, 2-16:1) [Golgi membrane]
   Genes: IPT1
   Evidence: PMID 18296751, 9368028

107. inositolphosphotransferase (PI (1-18:0, 2-16:1) MIPC-C (C24)), EC 2.-.-.-
   mannosylinositol phosphorylceramide C (C24) [Golgi] + 1-phosphatidyl-1D-myo-inositol (1-18:0, 2-16:1) [Golgi membrane] -> inositol phosphomannosylinositol phosphoceramide C (C24) [Golgi] + diglyceride (1-18:0, 2-16:1) [Golgi membrane]
   Genes: IPT1
   Evidence: PMID 18296751, 9368028

108. inositolphosphotransferase (PI (1-18:1, 2-16:1) MIPC-C (C24)), EC 2.-.-.-
   mannosylinositol phosphorylceramide C (C24) [Golgi] + 1-phosphatidyl-1D-myo-inositol (1-18:1, 2-16:1) [Golgi membrane] -> inositol phosphomannosylinositol phosphoceramide C (C24) [Golgi] + diglyceride (1-18:1, 2-16:1) [Golgi membrane]
   Genes: IPT1
   Evidence: PMID 18296751, 9368028

109. inositolphosphotransferase (PI (1-16:0, 2-18:1) MIPC-C (C24)), EC 2.-.-.-
   mannosylinositol phosphorylceramide C (C24) [Golgi] + 1-phosphatidyl-1D-myo-inositol (1-16:0, 2-18:1) [Golgi membrane] -> inositol phosphomannosylinositol phosphoceramide C (C24) [Golgi] + diglyceride (1-16:0, 2-18:1) [Golgi membrane]
   Genes: IPT1
   Evidence: PMID 18296751, 9368028

110. inositolphosphotransferase (PI (1-16:1, 2-18:1) MIPC-C (C24)), EC 2.-.-.-
   mannosylinositol phosphorylceramide C (C24) [Golgi] + 1-phosphatidyl-1D-myo-inositol (1-16:1, 2-18:1) [Golgi membrane] -> inositol phosphomannosylinositol phosphoceramide C (C24) [Golgi] + diglyceride (1-16:1, 2-18:1) [Golgi membrane]
   Genes: IPT1
   Evidence: PMID 18296751, 9368028

111. inositolphosphotransferase (PI (1-18:0, 2-18:1) MIPC-C (C24)), EC 2.-.-.-
   mannosylinositol phosphorylceramide C (C24) [Golgi] + 1-phosphatidyl-1D-myo-inositol (1-18:0, 2-18:1) [Golgi membrane] -> inositol phosphomannosylinositol phosphoceramide C (C24) [Golgi] + diglyceride (1-18:0, 2-18:1) [Golgi membrane]
   Genes: IPT1
   Evidence: PMID 18296751, 9368028

112. inositolphosphotransferase (PI (1-18:1, 2-18:1) MIPC-C (C24)), EC 2.-.-.-
   mannosylinositol phosphorylceramide C (C24) [Golgi] + 1-phosphatidyl-1D-myo-inositol (1-18:1, 2-18:1) [Golgi membrane] -> inositol phosphomannosylinositol phosphoceramide C (C24) [Golgi] + diglyceride (1-18:1, 2-18:1) [Golgi membrane]
   Genes: IPT1
   Evidence: PMID 18296751, 9368028

113. IPC synthase (PI (1-16:1, 2-16:1) ceramide-3 (C24)), EC 2.-.-.-
   ceramide-3 (C24) [Golgi] + 1-phosphatidyl-1D-myo-inositol (1-16:1, 2-16:1) [Golgi membrane] -> inositol-P-ceramide C (C24) [Golgi] + diglyceride (1-16:1, 2-16:1) [Golgi membrane]
   Genes: KEI1 and AUR1
   Evidence: PMID 18296751, 9092515

114. IPC synthase (PI (1-18:0, 2-16:1) ceramide-3 (C24)), EC 2.-.-.-
   ceramide-3 (C24) [Golgi] + 1-phosphatidyl-1D-myo-inositol (1-18:0, 2-16:1) [Golgi membrane] -> inositol-P-ceramide C (C24) [Golgi] + diglyceride (1-18:0, 2-16:1) [Golgi membrane]
   Genes: KEI1 and AUR1
   Evidence: PMID 18296751, 9092515

115. IPC synthase (PI (1-18:1, 2-16:1) ceramide-3 (C24)), EC 2.-.-.-
   ceramide-3 (C24) [Golgi] + 1-phosphatidyl-1D-myo-inositol (1-18:1, 2-16:1) [Golgi membrane] -> inositol-P-ceramide C (C24) [Golgi] + diglyceride (1-18:1, 2-16:1) [Golgi membrane]
   Genes: KEI1 and AUR1
   Evidence: PMID 18296751, 9092515

116. IPC synthase (PI (1-16:0, 2-18:1) ceramide-3 (C24)), EC 2.-.-.-
   ceramide-3 (C24) [Golgi] + 1-phosphatidyl-1D-myo-inositol (1-16:0, 2-18:1) [Golgi membrane] -> inositol-P-ceramide C (C24) [Golgi] + diglyceride (1-16:0, 2-18:1) [Golgi membrane]
   Genes: KEI1 and AUR1
   Evidence: PMID 18296751, 9092515

117. IPC synthase (PI (1-16:1, 2-18:1) ceramide-3 (C24)), EC 2.-.-.-
   ceramide-3 (C24) [Golgi] + 1-phosphatidyl-1D-myo-inositol (1-16:1, 2-18:1) [Golgi membrane] -> inositol-P-ceramide C (C24) [Golgi] + diglyceride (1-16:1, 2-18:1) [Golgi membrane]
   Genes: KEI1 and AUR1
   Evidence: PMID 18296751, 9092515

118. IPC synthase (PI (1-18:0, 2-18:1) ceramide-3 (C24)), EC 2.-.-.-
   ceramide-3 (C24) [Golgi] + 1-phosphatidyl-1D-myo-inositol (1-18:0, 2-18:1) [Golgi membrane] -> inositol-P-ceramide C (C24) [Golgi] + diglyceride (1-18:0, 2-18:1) [Golgi membrane]
   Genes: KEI1 and AUR1
   Evidence: PMID 18296751, 9092515

119. IPC synthase (PI (1-18:1, 2-18:1) ceramide-3 (C24)), EC 2.-.-.-
   ceramide-3 (C24) [Golgi] + 1-phosphatidyl-1D-myo-inositol (1-18:1, 2-18:1) [Golgi membrane] -> inositol-P-ceramide C (C24) [Golgi] + diglyceride (1-18:1, 2-18:1) [Golgi membrane]
   Genes: KEI1 and AUR1
   Evidence: PMID 18296751, 9092515

120. IPC synthase (PI (1-16:0, 2-16:1) ceramide-3 (C26)), EC 2.-.-.-
   ceramide-3 (C26) [Golgi] + 1-phosphatidyl-1D-myo-inositol (1-16:0, 2-16:1) [Golgi membrane] -> inositol-P-ceramide C (C26) [Golgi] + diglyceride (1-16:0, 2-16:1) [Golgi membrane]
   Genes: KEI1 and AUR1
   Evidence: PMID 18296751, 9092515

121. MIPC synthase, EC 2.-.-.-, 2.4.-.-
   GDP-alpha-D-mannose + inositol-P-ceramide C (C26) -> GDP + H+ + mannosylinositol phosphorylceramide C (C26)  (Golgi)
   Genes: (CSG2 and CSH1) or (CSG2 and SUR1)
   Evidence: PMID 12954640, 18296751
   Note: model.S(604,604) curated (PR #222)

122. inositolphosphotransferase (PI (1-16:0, 2-16:1) MIPC-C (C26)), EC 2.-.-.-
   mannosylinositol phosphorylceramide C (C26) [Golgi] + 1-phosphatidyl-1D-myo-inositol (1-16:0, 2-16:1) [Golgi membrane] -> inositol phosphomannosylinositol phosphoceramide C (C26) [Golgi] + diglyceride (1-16:0, 2-16:1) [Golgi membrane]
   Genes: IPT1
   Evidence: PMID 18296751, 9368028

123. inositolphosphotransferase (PI (1-16:1, 2-16:1) MIPC-C (C26)), EC 2.-.-.-
   mannosylinositol phosphorylceramide C (C26) [Golgi] + 1-phosphatidyl-1D-myo-inositol (1-16:1, 2-16:1) [Golgi membrane] -> inositol phosphomannosylinositol phosphoceramide C (C26) [Golgi] + diglyceride (1-16:1, 2-16:1) [Golgi membrane]
   Genes: IPT1
   Evidence: PMID 18296751, 9368028

124. inositolphosphotransferase (PI (1-18:0, 2-16:1) MIPC-C (C26)), EC 2.-.-.-
   mannosylinositol phosphorylceramide C (C26) [Golgi] + 1-phosphatidyl-1D-myo-inositol (1-18:0, 2-16:1) [Golgi membrane] -> inositol phosphomannosylinositol phosphoceramide C (C26) [Golgi] + diglyceride (1-18:0, 2-16:1) [Golgi membrane]
   Genes: IPT1
   Evidence: PMID 18296751, 9368028

125. inositolphosphotransferase (PI (1-18:1, 2-16:1) MIPC-C (C26)), EC 2.-.-.-
   mannosylinositol phosphorylceramide C (C26) [Golgi] + 1-phosphatidyl-1D-myo-inositol (1-18:1, 2-16:1) [Golgi membrane] -> inositol phosphomannosylinositol phosphoceramide C (C26) [Golgi] + diglyceride (1-18:1, 2-16:1) [Golgi membrane]
   Genes: IPT1
   Evidence: PMID 18296751, 9368028

126. inositolphosphotransferase (PI (1-16:0, 2-18:1) MIPC-C (C26)), EC 2.-.-.-
   mannosylinositol phosphorylceramide C (C26) [Golgi] + 1-phosphatidyl-1D-myo-inositol (1-16:0, 2-18:1) [Golgi membrane] -> inositol phosphomannosylinositol phosphoceramide C (C26) [Golgi] + diglyceride (1-16:0, 2-18:1) [Golgi membrane]
   Genes: IPT1
   Evidence: PMID 18296751, 9368028

127. inositolphosphotransferase (PI (1-16:1, 2-18:1) MIPC-C (C26)), EC 2.-.-.-
   mannosylinositol phosphorylceramide C (C26) [Golgi] + 1-phosphatidyl-1D-myo-inositol (1-16:1, 2-18:1) [Golgi membrane] -> inositol phosphomannosylinositol phosphoceramide C (C26) [Golgi] + diglyceride (1-16:1, 2-18:1) [Golgi membrane]
   Genes: IPT1
   Evidence: PMID 18296751, 9368028

128. inositolphosphotransferase (PI (1-18:0, 2-18:1) MIPC-C (C26)), EC 2.-.-.-
   mannosylinositol phosphorylceramide C (C26) [Golgi] + 1-phosphatidyl-1D-myo-inositol (1-18:0, 2-18:1) [Golgi membrane] -> inositol phosphomannosylinositol phosphoceramide C (C26) [Golgi] + diglyceride (1-18:0, 2-18:1) [Golgi membrane]
   Genes: IPT1
   Evidence: PMID 18296751, 9368028

129. inositolphosphotransferase (PI (1-18:1, 2-18:1) MIPC-C (C26)), EC 2.-.-.-
   mannosylinositol phosphorylceramide C (C26) [Golgi] + 1-phosphatidyl-1D-myo-inositol (1-18:1, 2-18:1) [Golgi membrane] -> inositol phosphomannosylinositol phosphoceramide C (C26) [Golgi] + diglyceride (1-18:1, 2-18:1) [Golgi membrane]
   Genes: IPT1
   Evidence: PMID 18296751, 9368028

130. IPC synthase (PI (1-16:1, 2-16:1) ceramide-3 (C26)), EC 2.-.-.-
   ceramide-3 (C26) [Golgi] + 1-phosphatidyl-1D-myo-inositol (1-16:1, 2-16:1) [Golgi membrane] -> inositol-P-ceramide C (C26) [Golgi] + diglyceride (1-16:1, 2-16:1) [Golgi membrane]
   Genes: KEI1 and AUR1
   Evidence: PMID 18296751, 9092515

131. IPC synthase (PI (1-18:0, 2-16:1) ceramide-3 (C26)), EC 2.-.-.-
   ceramide-3 (C26) [Golgi] + 1-phosphatidyl-1D-myo-inositol (1-18:0, 2-16:1) [Golgi membrane] -> inositol-P-ceramide C (C26) [Golgi] + diglyceride (1-18:0, 2-16:1) [Golgi membrane]
   Genes: KEI1 and AUR1
   Evidence: PMID 18296751, 9092515

132. IPC synthase (PI (1-18:1, 2-16:1) ceramide-3 (C26)), EC 2.-.-.-
   ceramide-3 (C26) [Golgi] + 1-phosphatidyl-1D-myo-inositol (1-18:1, 2-16:1) [Golgi membrane] -> inositol-P-ceramide C (C26) [Golgi] + diglyceride (1-18:1, 2-16:1) [Golgi membrane]
   Genes: KEI1 and AUR1
   Evidence: PMID 18296751, 9092515

133. IPC synthase (PI (1-16:0, 2-18:1) ceramide-3 (C26)), EC 2.-.-.-
   ceramide-3 (C26) [Golgi] + 1-phosphatidyl-1D-myo-inositol (1-16:0, 2-18:1) [Golgi membrane] -> inositol-P-ceramide C (C26) [Golgi] + diglyceride (1-16:0, 2-18:1) [Golgi membrane]
   Genes: KEI1 and AUR1
   Evidence: PMID 18296751, 9092515

134. IPC synthase (PI (1-16:1, 2-18:1) ceramide-3 (C26)), EC 2.-.-.-
   ceramide-3 (C26) [Golgi] + 1-phosphatidyl-1D-myo-inositol (1-16:1, 2-18:1) [Golgi membrane] -> inositol-P-ceramide C (C26) [Golgi] + diglyceride (1-16:1, 2-18:1) [Golgi membrane]
   Genes: KEI1 and AUR1
   Evidence: PMID 18296751, 9092515

135. IPC synthase (PI (1-18:0, 2-18:1) ceramide-3 (C26)), EC 2.-.-.-
   ceramide-3 (C26) [Golgi] + 1-phosphatidyl-1D-myo-inositol (1-18:0, 2-18:1) [Golgi membrane] -> inositol-P-ceramide C (C26) [Golgi] + diglyceride (1-18:0, 2-18:1) [Golgi membrane]
   Genes: KEI1 and AUR1
   Evidence: PMID 18296751, 9092515

136. IPC synthase (PI (1-18:1, 2-18:1) ceramide-3 (C26)), EC 2.-.-.-
   ceramide-3 (C26) [Golgi] + 1-phosphatidyl-1D-myo-inositol (1-18:1, 2-18:1) [Golgi membrane] -> inositol-P-ceramide C (C26) [Golgi] + diglyceride (1-18:1, 2-18:1) [Golgi membrane]
   Genes: KEI1 and AUR1
   Evidence: PMID 18296751, 9092515

137. IPC synthase (PI (1-16:0, 2-16:1) ceramide-4 (C24)), EC 2.-.-.-
   ceramide-4 (C24) [Golgi] + 1-phosphatidyl-1D-myo-inositol (1-16:0, 2-16:1) [Golgi membrane] -> inositol-P-ceramide D (C24) [Golgi] + diglyceride (1-16:0, 2-16:1) [Golgi membrane]
   Genes: KEI1 and AUR1
   Evidence: PMID 18296751, 9092515

138. MIPC synthase, EC 2.-.-.-, 2.4.-.-
   GDP-alpha-D-mannose + inositol-P-ceramide D (C24) -> GDP + H+ + mannosylinositol phosphorylceramide D (C24)  (Golgi)
   Genes: (CSG2 and CSH1) or (CSG2 and SUR1)
   Evidence: PMID 12954640, 18296751
   Note: model.S(604,605) curated (PR #222)

139. inositolphosphotransferase (PI (1-16:0, 2-16:1) MIPC-D (C24)), EC 2.-.-.-
   mannosylinositol phosphorylceramide D (C24) [Golgi] + 1-phosphatidyl-1D-myo-inositol (1-16:0, 2-16:1) [Golgi membrane] -> inositol phosphomannosylinositol phosphoceramide D (C24) [Golgi] + diglyceride (1-16:0, 2-16:1) [Golgi membrane]
   Genes: IPT1
   Evidence: PMID 18296751, 9368028

140. inositolphosphotransferase (PI (1-16:1, 2-16:1) MIPC-D (C24)), EC 2.-.-.-
   mannosylinositol phosphorylceramide D (C24) [Golgi] + 1-phosphatidyl-1D-myo-inositol (1-16:1, 2-16:1) [Golgi membrane] -> inositol phosphomannosylinositol phosphoceramide D (C24) [Golgi] + diglyceride (1-16:1, 2-16:1) [Golgi membrane]
   Genes: IPT1
   Evidence: PMID 18296751, 9368028

141. inositolphosphotransferase (PI (1-18:0, 2-16:1) MIPC-D (C24)), EC 2.-.-.-
   mannosylinositol phosphorylceramide D (C24) [Golgi] + 1-phosphatidyl-1D-myo-inositol (1-18:0, 2-16:1) [Golgi membrane] -> inositol phosphomannosylinositol phosphoceramide D (C24) [Golgi] + diglyceride (1-18:0, 2-16:1) [Golgi membrane]
   Genes: IPT1
   Evidence: PMID 18296751, 9368028

142. inositolphosphotransferase (PI (1-18:1, 2-16:1) MIPC-D (C24)), EC 2.-.-.-
   mannosylinositol phosphorylceramide D (C24) [Golgi] + 1-phosphatidyl-1D-myo-inositol (1-18:1, 2-16:1) [Golgi membrane] -> inositol phosphomannosylinositol phosphoceramide D (C24) [Golgi] + diglyceride (1-18:1, 2-16:1) [Golgi membrane]
   Genes: IPT1
   Evidence: PMID 18296751, 9368028

143. inositolphosphotransferase (PI (1-16:0, 2-18:1) MIPC-D (C24)), EC 2.-.-.-
   mannosylinositol phosphorylceramide D (C24) [Golgi] + 1-phosphatidyl-1D-myo-inositol (1-16:0, 2-18:1) [Golgi membrane] -> inositol phosphomannosylinositol phosphoceramide D (C24) [Golgi] + diglyceride (1-16:0, 2-18:1) [Golgi membrane]
   Genes: IPT1
   Evidence: PMID 18296751, 9368028

144. inositolphosphotransferase (PI (1-16:1, 2-18:1) MIPC-D (C24)), EC 2.-.-.-
   mannosylinositol phosphorylceramide D (C24) [Golgi] + 1-phosphatidyl-1D-myo-inositol (1-16:1, 2-18:1) [Golgi membrane] -> inositol phosphomannosylinositol phosphoceramide D (C24) [Golgi] + diglyceride (1-16:1, 2-18:1) [Golgi membrane]
   Genes: IPT1
   Evidence: PMID 18296751, 9368028

145. inositolphosphotransferase (PI (1-18:0, 2-18:1) MIPC-D (C24)), EC 2.-.-.-
   mannosylinositol phosphorylceramide D (C24) [Golgi] + 1-phosphatidyl-1D-myo-inositol (1-18:0, 2-18:1) [Golgi membrane] -> inositol phosphomannosylinositol phosphoceramide D (C24) [Golgi] + diglyceride (1-18:0, 2-18:1) [Golgi membrane]
   Genes: IPT1
   Evidence: PMID 18296751, 9368028

146. inositolphosphotransferase (PI (1-18:1, 2-18:1) MIPC-D (C24)), EC 2.-.-.-
   mannosylinositol phosphorylceramide D (C24) [Golgi] + 1-phosphatidyl-1D-myo-inositol (1-18:1, 2-18:1) [Golgi membrane] -> inositol phosphomannosylinositol phosphoceramide D (C24) [Golgi] + diglyceride (1-18:1, 2-18:1) [Golgi membrane]
   Genes: IPT1
   Evidence: PMID 18296751, 9368028

147. IPC synthase (PI (1-16:1, 2-16:1) ceramide-4 (C24)), EC 2.-.-.-
   ceramide-4 (C24) [Golgi] + 1-phosphatidyl-1D-myo-inositol (1-16:1, 2-16:1) [Golgi membrane] -> inositol-P-ceramide D (C24) [Golgi] + diglyceride (1-16:1, 2-16:1) [Golgi membrane]
   Genes: KEI1 and AUR1
   Evidence: PMID 18296751, 9092515

148. IPC synthase (PI (1-18:0, 2-16:1) ceramide-4 (C24)), EC 2.-.-.-
   ceramide-4 (C24) [Golgi] + 1-phosphatidyl-1D-myo-inositol (1-18:0, 2-16:1) [Golgi membrane] -> inositol-P-ceramide D (C24) [Golgi] + diglyceride (1-18:0, 2-16:1) [Golgi membrane]
   Genes: KEI1 and AUR1
   Evidence: PMID 18296751, 9092515

149. IPC synthase (PI (1-18:1, 2-16:1) ceramide-4 (C24)), EC 2.-.-.-
   ceramide-4 (C24) [Golgi] + 1-phosphatidyl-1D-myo-inositol (1-18:1, 2-16:1) [Golgi membrane] -> inositol-P-ceramide D (C24) [Golgi] + diglyceride (1-18:1, 2-16:1) [Golgi membrane]
   Genes: KEI1 and AUR1
   Evidence: PMID 18296751, 9092515

150. IPC synthase (PI (1-16:0, 2-18:1) ceramide-4 (C24)), EC 2.-.-.-
   ceramide-4 (C24) [Golgi] + 1-phosphatidyl-1D-myo-inositol (1-16:0, 2-18:1) [Golgi membrane] -> inositol-P-ceramide D (C24) [Golgi] + diglyceride (1-16:0, 2-18:1) [Golgi membrane]
   Genes: KEI1 and AUR1
   Evidence: PMID 18296751, 9092515

151. IPC synthase (PI (1-16:1, 2-18:1) ceramide-4 (C24)), EC 2.-.-.-
   ceramide-4 (C24) [Golgi] + 1-phosphatidyl-1D-myo-inositol (1-16:1, 2-18:1) [Golgi membrane] -> inositol-P-ceramide D (C24) [Golgi] + diglyceride (1-16:1, 2-18:1) [Golgi membrane]
   Genes: KEI1 and AUR1
   Evidence: PMID 18296751, 9092515

152. IPC synthase (PI (1-18:0, 2-18:1) ceramide-4 (C24)), EC 2.-.-.-
   ceramide-4 (C24) [Golgi] + 1-phosphatidyl-1D-myo-inositol (1-18:0, 2-18:1) [Golgi membrane] -> inositol-P-ceramide D (C24) [Golgi] + diglyceride (1-18:0, 2-18:1) [Golgi membrane]
   Genes: KEI1 and AUR1
   Evidence: PMID 18296751, 9092515

153. IPC synthase (PI (1-18:1, 2-18:1) ceramide-4 (C24)), EC 2.-.-.-
   ceramide-4 (C24) [Golgi] + 1-phosphatidyl-1D-myo-inositol (1-18:1, 2-18:1) [Golgi membrane] -> inositol-P-ceramide D (C24) [Golgi] + diglyceride (1-18:1, 2-18:1) [Golgi membrane]
   Genes: KEI1 and AUR1
   Evidence: PMID 18296751, 9092515

154. IPC synthase (PI (1-16:0, 2-16:1) ceramide-4 (C26)), EC 2.-.-.-
   ceramide-4 (C26) [Golgi] + 1-phosphatidyl-1D-myo-inositol (1-16:0, 2-16:1) [Golgi membrane] -> inositol-P-ceramide D (C26) [Golgi] + diglyceride (1-16:0, 2-16:1) [Golgi membrane]
   Genes: KEI1 and AUR1
   Evidence: PMID 18296751, 9092515

155. MIPC synthase, EC 2.-.-.-, 2.4.-.-
   GDP-alpha-D-mannose + inositol-P-ceramide D (C26) -> GDP + H+ + mannosylinositol phosphorylceramide D (C26)  (Golgi)
   Genes: (CSG2 and CSH1) or (CSG2 and SUR1)
   Evidence: PMID 12954640, 18296751
   Note: model.S(604,606) curated (PR #222)

156. inositolphosphotransferase (PI (1-16:0, 2-16:1) MIPC-D (C26)), EC 2.-.-.-
   mannosylinositol phosphorylceramide D (C26) [Golgi] + 1-phosphatidyl-1D-myo-inositol (1-16:0, 2-16:1) [Golgi membrane] -> inositol phosphomannosylinositol phosphoceramide D (C26) [Golgi] + diglyceride (1-16:0, 2-16:1) [Golgi membrane]
   Genes: IPT1
   Evidence: PMID 18296751, 9368028

157. inositolphosphotransferase (PI (1-16:1, 2-16:1) MIPC-D (C26)), EC 2.-.-.-
   mannosylinositol phosphorylceramide D (C26) [Golgi] + 1-phosphatidyl-1D-myo-inositol (1-16:1, 2-16:1) [Golgi membrane] -> inositol phosphomannosylinositol phosphoceramide D (C26) [Golgi] + diglyceride (1-16:1, 2-16:1) [Golgi membrane]
   Genes: IPT1
   Evidence: PMID 18296751, 9368028

158. inositolphosphotransferase (PI (1-18:0, 2-16:1) MIPC-D (C26)), EC 2.-.-.-
   mannosylinositol phosphorylceramide D (C26) [Golgi] + 1-phosphatidyl-1D-myo-inositol (1-18:0, 2-16:1) [Golgi membrane] -> inositol phosphomannosylinositol phosphoceramide D (C26) [Golgi] + diglyceride (1-18:0, 2-16:1) [Golgi membrane]
   Genes: IPT1
   Evidence: PMID 18296751, 9368028

159. inositolphosphotransferase (PI (1-18:1, 2-16:1) MIPC-D (C26)), EC 2.-.-.-
   mannosylinositol phosphorylceramide D (C26) [Golgi] + 1-phosphatidyl-1D-myo-inositol (1-18:1, 2-16:1) [Golgi membrane] -> inositol phosphomannosylinositol phosphoceramide D (C26) [Golgi] + diglyceride (1-18:1, 2-16:1) [Golgi membrane]
   Genes: IPT1
   Evidence: PMID 18296751, 9368028

160. inositolphosphotransferase (PI (1-16:0, 2-18:1) MIPC-D (C26)), EC 2.-.-.-
   mannosylinositol phosphorylceramide D (C26) [Golgi] + 1-phosphatidyl-1D-myo-inositol (1-16:0, 2-18:1) [Golgi membrane] -> inositol phosphomannosylinositol phosphoceramide D (C26) [Golgi] + diglyceride (1-16:0, 2-18:1) [Golgi membrane]
   Genes: IPT1
   Evidence: PMID 18296751, 9368028

161. inositolphosphotransferase (PI (1-16:1, 2-18:1) MIPC-D (C26)), EC 2.-.-.-
   mannosylinositol phosphorylceramide D (C26) [Golgi] + 1-phosphatidyl-1D-myo-inositol (1-16:1, 2-18:1) [Golgi membrane] -> inositol phosphomannosylinositol phosphoceramide D (C26) [Golgi] + diglyceride (1-16:1, 2-18:1) [Golgi membrane]
   Genes: IPT1
   Evidence: PMID 18296751, 9368028

162. inositolphosphotransferase (PI (1-18:0, 2-18:1) MIPC-D (C26)), EC 2.-.-.-
   mannosylinositol phosphorylceramide D (C26) [Golgi] + 1-phosphatidyl-1D-myo-inositol (1-18:0, 2-18:1) [Golgi membrane] -> inositol phosphomannosylinositol phosphoceramide D (C26) [Golgi] + diglyceride (1-18:0, 2-18:1) [Golgi membrane]
   Genes: IPT1
   Evidence: PMID 18296751, 9368028

163. inositolphosphotransferase (PI (1-18:1, 2-18:1) MIPC-D (C26)), EC 2.-.-.-
   mannosylinositol phosphorylceramide D (C26) [Golgi] + 1-phosphatidyl-1D-myo-inositol (1-18:1, 2-18:1) [Golgi membrane] -> inositol phosphomannosylinositol phosphoceramide D (C26) [Golgi] + diglyceride (1-18:1, 2-18:1) [Golgi membrane]
   Genes: IPT1
   Evidence: PMID 18296751, 9368028

164. IPC synthase (PI (1-16:1, 2-16:1) ceramide-4 (C26)), EC 2.-.-.-
   ceramide-4 (C26) [Golgi] + 1-phosphatidyl-1D-myo-inositol (1-16:1, 2-16:1) [Golgi membrane] -> inositol-P-ceramide D (C26) [Golgi] + diglyceride (1-16:1, 2-16:1) [Golgi membrane]
   Genes: KEI1 and AUR1
   Evidence: PMID 18296751, 9092515

165. IPC synthase (PI (1-18:0, 2-16:1) ceramide-4 (C26)), EC 2.-.-.-
   ceramide-4 (C26) [Golgi] + 1-phosphatidyl-1D-myo-inositol (1-18:0, 2-16:1) [Golgi membrane] -> inositol-P-ceramide D (C26) [Golgi] + diglyceride (1-18:0, 2-16:1) [Golgi membrane]
   Genes: KEI1 and AUR1
   Evidence: PMID 18296751, 9092515

166. IPC synthase (PI (1-18:1, 2-16:1) ceramide-4 (C26)), EC 2.-.-.-
   ceramide-4 (C26) [Golgi] + 1-phosphatidyl-1D-myo-inositol (1-18:1, 2-16:1) [Golgi membrane] -> inositol-P-ceramide D (C26) [Golgi] + diglyceride (1-18:1, 2-16:1) [Golgi membrane]
   Genes: KEI1 and AUR1
   Evidence: PMID 18296751, 9092515

167. IPC synthase (PI (1-16:0, 2-18:1) ceramide-4 (C26)), EC 2.-.-.-
   ceramide-4 (C26) [Golgi] + 1-phosphatidyl-1D-myo-inositol (1-16:0, 2-18:1) [Golgi membrane] -> inositol-P-ceramide D (C26) [Golgi] + diglyceride (1-16:0, 2-18:1) [Golgi membrane]
   Genes: KEI1 and AUR1
   Evidence: PMID 18296751, 9092515

168. IPC synthase (PI (1-16:1, 2-18:1) ceramide-4 (C26)), EC 2.-.-.-
   ceramide-4 (C26) [Golgi] + 1-phosphatidyl-1D-myo-inositol (1-16:1, 2-18:1) [Golgi membrane] -> inositol-P-ceramide D (C26) [Golgi] + diglyceride (1-16:1, 2-18:1) [Golgi membrane]
   Genes: KEI1 and AUR1
   Evidence: PMID 18296751, 9092515

169. IPC synthase (PI (1-18:0, 2-18:1) ceramide-4 (C26)), EC 2.-.-.-
   ceramide-4 (C26) [Golgi] + 1-phosphatidyl-1D-myo-inositol (1-18:0, 2-18:1) [Golgi membrane] -> inositol-P-ceramide D (C26) [Golgi] + diglyceride (1-18:0, 2-18:1) [Golgi membrane]
   Genes: KEI1 and AUR1
   Evidence: PMID 18296751, 9092515

170. IPC synthase (PI (1-18:1, 2-18:1) ceramide-4 (C26)), EC 2.-.-.-
   ceramide-4 (C26) [Golgi] + 1-phosphatidyl-1D-myo-inositol (1-18:1, 2-18:1) [Golgi membrane] -> inositol-P-ceramide D (C26) [Golgi] + diglyceride (1-18:1, 2-18:1) [Golgi membrane]
   Genes: KEI1 and AUR1
   Evidence: PMID 18296751, 9092515

Subsystem: Sphingoglycolipid metabolism